One subsystem of iTT548 (Fxe/biomodels), a genome-scale metabolic model of an organism or community that the file does not name: 16 reactions and 6 genes.

1. geranylgeranyl-diphosphate:geranylgeranyl-diphosphate geranylgeranyltransferase, EC 2.5.1.32
   2 Geranylgeranyl diphosphate -> 2 Diphosphate + Phytoene  (cytoplasm)
   Genes: TT_P0057

2. 15-cis-phytoene:plastoquinone oxidoreductase, EC 1.3.5.5
   Flavin adenine dinucleotide (FAD) + Phytoene -> Reduced Flavin adenine dinucleotide (FADH2) + Phytofluene  (cytoplasm)
   Genes: TT_P0047 or TT_P0066

3. 15-cis-phytoene:acceptor oxidoreductase, EC 1.3.99.28
   Flavin adenine dinucleotide (FAD) + Phytofluene <-> Reduced Flavin adenine dinucleotide (FADH2) + zeta-Carotene  (cytoplasm)
   Genes: TT_P0066

4. Neurosporene, hydrogen-donor:oxygen oxidoreductase, EC 1.3.99.28
   Reduced Flavin adenine dinucleotide (FADH2) + Oxygen + Neurosporene -> 2 Water + Flavin adenine dinucleotide (FAD) + Lycopene  (cytoplasm)
   Genes: TT_P0066

5. lycopene epsilon-cyclase, EC 5.5.1.18
   Lycopene <-> gamma-Carotene  (cytoplasm)

6. lycopene beta-cyclase, EC 5.5.1.18
   gamma-Carotene <-> beta-Carotene  (cytoplasm)

7. beta-carotene hydroxylase
   Hydron + Nicotinamide adenine dinucleotide (NADH) + Oxygen + beta-Carotene <-> Water + Nicotinamide adenine dinucleotide (NAD) + beta-Cryptoxanthin  (cytoplasm)
   Genes: TT_P0059

8. beta-cryptoxanthin hydroxylase
   Hydron + Nicotinamide adenine dinucleotide (NADH) + Oxygen + beta-Cryptoxanthin -> Water + Nicotinamide adenine dinucleotide (NAD) + Zeaxanthin  (cytoplasm)
   Genes: TT_P0059

9. zeaxanthin glucosyltransferase
   UDP-D-glucose + Zeaxanthin -> Hydron + Uridine 5'-diphosphate (UDP) + Zeaxanthin glucoside  (cytoplasm)
   Genes: TT_P0062

10. thermocryptoxanthin hydroxylase
   Hydron + Nicotinamide adenine dinucleotide (NADH) + Oxygen + Thermocryptoxanthin -> Thermozeaxanthin + Water + Nicotinamide adenine dinucleotide (NAD)  (cytoplasm)
   Genes: TT_P0059

11. thermozeaxanthin glucosyltransferase
   Thermozeaxanthin + UDP-D-glucose -> Hydron + Uridine 5'-diphosphate (UDP) + Thermozeaxanthin glucoside  (cytoplasm)
   Genes: TT_P0062

12. thermozeaxanthin acyltransferase (C13-C13)
   0.334 Iso-C15:0 CoA + 0.069 Anteiso-C15:0 CoA + 0.047 Iso-C16:0 CoA + 0.014 Palmitoyl-CoA (n-C16:0CoA) + 0.0015 (2E)-Hexadecenoyl-CoA (n-C16:1CoA) + 0.45 Iso-C17:0 CoA + 0.075 Anteiso-C17:1 CoA + Thermozeaxanthin glucoside -> Coenzyme A (CoA) + Thermobiszeaxanthin  (cytoplasm)
   Genes: TT_P0061

13. zeaxanthin acyltransferase (C13:0)
   0.334 Iso-C15:0 CoA + 0.069 Anteiso-C15:0 CoA + 0.047 Iso-C16:0 CoA + 0.014 Palmitoyl-CoA (n-C16:0CoA) + 0.0015 (2E)-Hexadecenoyl-CoA (n-C16:1CoA) + 0.45 Iso-C17:0 CoA + 0.075 Anteiso-C17:1 CoA + Zeaxanthin glucoside -> Thermozeaxanthin + Coenzyme A (CoA)  (cytoplasm)
   Genes: TT_P0061

14. beta-cryptoxanthin glucosyltransferase
   UDP-D-glucose + beta-Cryptoxanthin -> Hydron + Uridine 5'-diphosphate (UDP) + beta-Cryptoxanthin glucoside  (cytoplasm)
   Genes: TT_P0062

15. beta-cryptoxanthin acyltransferase (C11:0)
   0.334 Iso-C15:0 CoA + 0.069 Anteiso-C15:0 CoA + 0.047 Iso-C16:0 CoA + 0.014 Palmitoyl-CoA (n-C16:0CoA) + 0.0015 (2E)-Hexadecenoyl-CoA (n-C16:1CoA) + 0.45 Iso-C17:0 CoA + 0.075 Anteiso-C17:1 CoA + beta-Cryptoxanthin glucoside -> Coenzyme A (CoA) + Thermocryptoxanthin  (cytoplasm)
   Genes: TT_P0061

16. zeta-Carotene, hydrogen-donor:oxygen oxidoreductase, EC 1.3.99.28
   Reduced Flavin adenine dinucleotide (FADH2) + Oxygen + zeta-Carotene -> 2 Water + Flavin adenine dinucleotide (FAD) + Neurosporene  (cytoplasm)
   Genes: TT_P0066

Subsystem: Carotenoid biosynthesis